Alanine, aspartate and glutamate metabolism in Pseudomonas fluorescens F113
Subsystem of Path2Models BMID000000141042, a genome-scale metabolic model of Pseudomonas fluorescens F113. It holds 32 reactions and 68 genes.
The model assigns no subsystems; reactions are grouped by the KEGG pathway of their KEGG reaction, so a group may be only a fragment of its pathway. Arrows are two-way because the pipeline did not curate directions.

1. 5-phosphoribosylamine:diphosphate phospho-alpha-D-ribosyltransferase (glutamate-amidating), EC 2.4.2.14
   H2O + L-glutamine zwitterion + 5-phosphoribosyl diphosphate <=> diphosphate(3-) + 5-phosphonato-D-ribosylaminium(1-) + L-glutamate  (intracellular)
   Genes: PSF113_1917

2. hydrogen-carbonate:L-glutamine amido-ligase (ADP-forming, carbamate-phosphorylating), EC 6.3.5.5
   H2O + 2 ATP + L-glutamine zwitterion + bicarbonate <=> 2 H(+) + carbamoyl phosphate(2-) + 2 ADP + L-glutamate + phosphate  (intracellular)
   Genes: PSF113_0856 or PSF113_0857 or MetaCyc_GJXA_5105_MONOMER

3. carbamoyl-phosphate:L-aspartate carbamoyltransferase, EC 2.1.3.2
   H(+) + N-carbamoyl-L-aspartate(2-) + phosphate <=> carbamoyl phosphate(2-) + L-aspartate(1-)  (intracellular)
   Genes: PSF113_5535

4. IMP:L-aspartate ligase (GDP-forming), EC 6.3.4.4
   H(+) + IMP(2-) + L-aspartate(1-) + GTP <=> 2 H(+) + GDP(2-) + N(6)-(1,2-dicarboxylatoethyl)-AMP(4-) + phosphate  (intracellular)
   Genes: PSF113_0568 or MetaCyc_GJXA_581_MONOMER

5. N6-(1,2-dicarboxyethyl)AMP AMP-lyase (fumarate-forming), EC 4.3.2.2
   AMP + fumarate(2-) <=> N(6)-(1,2-dicarboxylatoethyl)-AMP(4-)  (intracellular)
   Genes: PSF113_2164 or MetaCyc_GJXA_2184_MONOMER

6. L-aspartate:L-glutamine amido-ligase (AMP-forming), EC 6.3.5.4
   H2O + ATP + L-glutamine zwitterion + L-aspartate(1-) <=> H(+) + diphosphate(3-) + AMP + L-asparagine zwitterion + L-glutamate  (intracellular)
   Genes: PSF113_1616 or PSF113_0102 or PSF113_0432 or PSF113_0433 or PSF113_2359 or MetaCyc_GJXA_1632_MONOMER

7. L-Asparagine amidohydrolase, EC 3.5.1.1, 3.5.1.38, 3.5.5.4
   NH4(+) + L-aspartate(1-) <=> L-asparagine zwitterion + H2O  (intracellular)
   Genes: PSF113_0102 or PSF113_1616 or MetaCyc_GJXA_106_MONOMER

8. L-aspartate:ammonia ligase (AMP-forming), EC 6.3.1.1, 6.3.5.4
   H(+) + diphosphate(3-) + AMP + L-asparagine zwitterion <=> NH4(+) + ATP + L-aspartate(1-)  (intracellular)
   Genes: PSF113_0102 or PSF113_1616 or MetaCyc_GJXA_1632_MONOMER

9. aspartate racemase, EC 5.1.1.13
   D-aspartate(1-) <=> L-aspartate(1-)  (intracellular)
   Genes: PSF113_3947 or MetaCyc_GJXA_3970_MONOMER

10. L-Aspartic acid:oxygen oxidoreductase (deaminating), EC 1.4.3.15, 1.4.3.16, 1.4.3.2
   H2O + dioxygen + L-aspartate(1-) <=> NH4(+) + hydrogen peroxide + oxaloacetate  (intracellular)
   Genes: PSF113_1412

11. L-Aspartate ammonia-lyase, EC 3.5.1.38, 4.3.1.1
   NH4(+) + fumarate(2-) <=> L-aspartate(1-)  (intracellular)
   Genes: PSF113_0104

12. L-Citrulline:L-aspartate ligase (AMP-forming), EC 6.3.4.5
   H(+) + diphosphate(3-) + AMP + (N(omega)-L-arginino)succinate(1-) <=> L-citrulline zwitterion + ATP + L-aspartate(1-)  (intracellular)
   Genes: PSF113_4563 or MetaCyc_GJXA_4593_MONOMER

13. L-alanine:oxaloacetate aminotransferase, EC 2.6.1.12
   pyruvate + L-aspartate(1-) <=> L-alanine zwitterion + oxaloacetate  (intracellular)
   Genes: PSF113_1710

14. L-Alanine:2-oxoglutarate aminotransferase, EC 2.6.1.2
   pyruvate + L-glutamate <=> 2-oxoglutarate + L-alanine zwitterion  (intracellular)
   Genes: PSF113_1710

15. L-Glutamate:NADP+ oxidoreductase (transaminating), EC 1.4.1.13
   H(+) + 2-oxoglutarate + L-glutamine zwitterion + NADPH <=> NADP(+) + 2 L-glutamate  (intracellular)
   Genes: PSF113_0432 or PSF113_0433 or PSF113_2359 or PSF113_3681 or PSF113_1616 or MetaCyc_GJXA_3556_MONOMER

16. L-glutamate:NAD+ oxidoreductase (transaminating), EC 1.4.1.14
   H(+) + NADH(2-) + 2-oxoglutarate + L-glutamine zwitterion <=> NAD(+) + 2 L-glutamate  (intracellular)
   Genes: PSF113_0432 or PSF113_0433 or PSF113_2359 or PSF113_3681 or PSF113_1616

17. L-glutamate:NAD+ oxidoreductase (deaminating), EC 1.4.1.2, 1.4.1.3, 1.4.1.4
   H2O + NAD(+) + L-glutamate <=> H(+) + NADH(2-) + NH4(+) + 2-oxoglutarate  (intracellular)
   Genes: PSF113_3681 or PSF113_0432 or PSF113_0433 or PSF113_2359

18. 4-aminobutanoate:2-oxoglutarate aminotransferase, EC 2.6.1.19
   4-oxobutanoate + L-glutamate <=> 4-aminobutanoate + 2-oxoglutarate  (intracellular)
   Genes: PSF113_2742 or MetaCyc_GJXA_181_MONOMER or MetaCyc_GJXA_2270_MONOMER or MetaCyc_GJXA_4843_MONOMER or MetaCyc_GJXA_4913_MONOMER

19. 4-aminobutyrate transaminase (pyruvate dependent), EC 2.6.1.-, 2.6.1.96
   4-oxobutanoate + L-alanine zwitterion <=> 4-aminobutanoate + pyruvate  (intracellular)
   Genes: PSF113_2742

20. L-Alanine:glyoxylate aminotransferase, EC 2.6.1.44
   pyruvate + glycine <=> L-alanine zwitterion + glyoxylate  (intracellular)
   Genes: PSF113_1710

21. L-Alanine:NAD+ oxidoreductase (deaminating), EC 1.4.1.1
   H2O + L-alanine zwitterion + NAD(+) <=> H(+) + NADH(2-) + NH4(+) + pyruvate  (intracellular)
   Genes: PSF113_1710

22. Succinate-semialdehyde:NAD+ oxidoreductase, EC 1.2.1.16, 1.2.1.24
   2 H(+) + NADH(2-) + succinate(2-) <=> 4-oxobutanoate + H2O + NAD(+)  (intracellular)
   Genes: PSF113_2246 or MetaCyc_GJXA_180_MONOMER

23. (S)-1-pyrroline-5-carboxylate:NAD+ oxidoreductase, EC 1.5.1.-, 1.5.1.12
   2 H2O + (S)-1-pyrroline-5-carboxylate + NAD(+) <=> H(+) + NADH(2-) + L-glutamate  (intracellular)
   Genes: PSF113_0492

24. L-Glutamate:ammonia ligase (ADP-forming), EC 6.3.1.2
   H(+) + L-glutamine zwitterion + ADP + phosphate <=> NH4(+) + ATP + L-glutamate  (intracellular)
   Genes: PSF113_0364 or PSF113_1442 or PSF113_3532 or PSF113_3870 or PSF113_4462 or PSF113_5625 or PSF113_5627 or PSF113_3216 or MetaCyc_GJXA_1458_MONOMER or MetaCyc_GJXA_3553_MONOMER or MetaCyc_GJXA_3892_MONOMER or MetaCyc_GJXA_4490_MONOMER

25. L-Glutamine amidohydrolase, EC 1.4.1.13, 1.4.7.1, 3.5.1.2, 3.5.1.38, 4.3.3.6, 6.3.5.4, 6.3.5.5
   H2O + L-glutamine zwitterion <=> NH4(+) + L-glutamate  (intracellular)
   Genes: PSF113_3216 or PSF113_0364 or PSF113_1442 or PSF113_3532 or PSF113_3870 or PSF113_4462 or PSF113_5625 or PSF113_5627 or MetaCyc_GJXA_1632_MONOMER or MetaCyc_GJXA_3235_MONOMER or MetaCyc_GJXA_3556_MONOMER or MetaCyc_GJXA_4716_MONOMER or MetaCyc_GJXA_5105_MONOMER

26. (S)-1-pyrroline-5-carboxylate:NADP+ oxidoreductase, EC 1.5.1.12
   2 H2O + (S)-1-pyrroline-5-carboxylate + NADP(+) <=> H(+) + NADPH + L-glutamate  (intracellular)
   Genes: PSF113_0492 or MetaCyc_GJXA_505_MONOMER

27. L-glutamine:D-fructose-6-phosphate isomerase (deaminating), EC 2.6.1.16
   L-glutamine zwitterion + beta-D-fructofuranose 6-phosphate(2-) <=> 2-ammonio-2-deoxy-D-glucopyranose 6-phosphate(1-) + L-glutamate  (intracellular)
   Genes: PSF113_5904 or PSF113_3036

28. L-Glutamate:NADP+ oxidoreductase (deaminating), EC 1.4.1.13, 1.4.1.2, 1.4.1.3, 1.4.1.4
   H2O + NADP(+) + L-glutamate <=> H(+) + NH4(+) + 2-oxoglutarate + NADPH  (intracellular)
   Genes: PSF113_0432 or PSF113_0433 or PSF113_2359 or PSF113_3681 or MetaCyc_GJXA_3556_MONOMER

29. L-Aspartate:2-oxoglutarate aminotransferase, EC 2.6.1.1
   oxaloacetate + L-glutamate <=> 2-oxoglutarate + L-aspartate(1-)  (intracellular)
   Genes: PSF113_1710 or MetaCyc_GJXA_1543_MONOMER or MetaCyc_GJXA_1726_MONOMER or MetaCyc_GJXA_2349_MONOMER or MetaCyc_GJXA_3215_MONOMER or MetaCyc_GJXA_3706_MONOMER or MetaCyc_GJXA_3755_MONOMER or MetaCyc_GJXA_4138_MONOMER or MetaCyc_GJXA_4234_MONOMER or MetaCyc_GJXA_4883_MONOMER or MetaCyc_GJXA_5018_MONOMER or MetaCyc_GJXA_5791_MONOMER or MetaCyc_GJXA_5878_MONOMER

30. Carbon-dioxide:ammonia ligase (ADP-forming,carbamate-phosphorylating), EC 6.3.4.16
   3 H(+) + carbamoyl phosphate(2-) + 2 ADP + phosphate <=> CO(2) + NH4(+) + H2O + 2 ATP  (intracellular)
   Genes: PSF113_1266 or MetaCyc_GJXA_5105_MONOMER

31. Succinate-semialdehyde:NADP+ oxidoreductase, EC 1.2.1.16, 1.2.1.79
   2 H(+) + succinate(2-) + NADPH <=> 4-oxobutanoate + H2O + NADP(+)  (intracellular)
   Genes: PSF113_2246 or MetaCyc_GJXA_2265_MONOMER or MetaCyc_GJXA_4844_MONOMER or MetaCyc_GJXA_180_MONOMER

32. 2-(Nomega-L-arginino)succinate arginine-lyase (fumarate-forming), EC 4.3.2.1
   L-argininium(1+) + fumarate(2-) <=> (N(omega)-L-arginino)succinate(1-)  (intracellular)
   Genes: PSF113_3520 or PSF113_5708 or MetaCyc_GJXA_3541_MONOMER